Atrazine degradation in Burkholderia cepacia GG4
Subsystem of Path2Models BMID000000142281, a genome-scale metabolic model of Burkholderia cepacia GG4. It holds 3 reactions and 4 genes.
The model assigns no subsystems; reactions are grouped by the KEGG pathway of their KEGG reaction, so a group may be only a fragment of its pathway. Arrows are two-way because the pipeline did not curate directions.

reaction | equation | compartment | EC | gene rule | PMID
MNXR5297_i: Urea amidohydrolase | 2 H(+) + urea + H2O ⇌ CO(2) + 2 NH4(+) | intracellular | 3.5.1.5 | GEM_2621 or GEM_2622 or GEM_2623 | -
MNXR60338_i: 4-(ethylamino)-2-hydroxy-6-(isopropylamino)-1,3,5-triazine ethylaminohydrolase | H2O + 4-amino-6-chloro-1,3,5-triazin-2-ol ⇌ 2 H(+) + ammelide + Cl(-) | intracellular | 3.5.99.3 | GEM_1468 | -
MNXR6544_i: 4-(Ethylamino)-2-hydroxy-6-(isopropylamino)-1,3,5-triazine ethylaminohydrolase | H(+) + 4-ethylamino-6-isopropylamino-1,3,5-triazin-2-ol + H2O ⇌ N-isopropylammelide + ethylamine | intracellular | 3.5.99.3 | GEM_1468 | -